One subsystem of 1490.0 (lanl/friendlyNets), a genome-scale metabolic model of Paraclostridium bifermentans: 15 reactions and 11 genes.
The model file names no subsystems; reactions are grouped by the subsystem or pathway that their identifiers have in BiGG, VMH, KEGG or MetaCyc, so a group may be only a fragment of its pathway.

1. Nicotinamide ribonucleotide phosphohydrolase, EC 3.1.3.5
   Nicotinamide ribonucleotide + H2O → N-Ribosylnicotinamide + Phosphate  (cytosol)
   Genes: WP_021430734.1

2. N-Ribosylnicotinamide:orthophosphate ribosyltransferase, EC 2.4.2.1
   Phosphate + N-Ribosylnicotinamide ⇌ H+ + Nicotinamide + Ribose 1-phosphate  (cytosol)
   Genes: KXZ80_RS12575 [WP_021429593.1] or WP_021428849.1 or WP_021430462.1 or KXZ80_RS12575 [WP_021429593.1] or WP_021430462.1

3. Nicotinamide amidohydrolase, EC 3.5.1.19, 3.5.1.4
   Nicotinamide + H2O → Niacin + NH3  (cytosol)
   Genes: WP_021431060.1

4. nicotinic acid mononucleotide pyrophosphorylase, EC 2.4.2.11, 6.3.4.21
   H2O + ATP + PRPP + Niacin → ADP + Phosphate + PPi + H+ + Nicotinate ribonucleotide  (cytosol)
   Genes: WP_021430370.1

5. Nicotinate D-ribonucleotide phosphohydrolase, EC 3.1.3.5
   Nicotinate ribonucleotide + H2O → Nicotinate D-ribonucleoside + Phosphate  (cytosol)
   Genes: WP_150886804.1 or WP_021430734.1

6. Nicotinate D-ribonucleoside:orthophosphate ribosyltransferase, EC 2.4.2.1
   Phosphate + Nicotinate D-ribonucleoside ⇌ H+ + Niacin + Ribose 1-phosphate  (cytosol)
   Genes: KXZ80_RS12575 [WP_021429593.1] or WP_021428849.1 or WP_021430462.1

7. Nicotinate D-ribonucleotide:diphosphate phosphoribosyltransferase, EC 2.4.2.11
   PPi + Nicotinate ribonucleotide ⇌ PRPP + Niacin  (cytosol)
   Genes: WP_021430370.1

8. Nicotinate-nucleotide:pyrophosphate phosphoribosyltransferase (carboxylating), EC 2.4.2.19
   H+ + PRPP + Quinolinate → CO2 + PPi + Nicotinate ribonucleotide  (cytosol)

9. Nicotinamide-D-ribonucleotide amidohydrolase, EC 3.5.1.42
   H2O + Nicotinamide ribonucleotide ⇌ NH3 + Nicotinate ribonucleotide  (cytosol)
   Genes: WP_021429047.1

10. ATP:nicotinamide-nucleotide adenylyltransferase, EC 2.7.7.1, 2.7.7.18
   ATP + Nicotinate ribonucleotide ⇌ Deamido-NAD + PPi  (cytosol)
   Genes: nadD [WP_021429846.1]

11. deamido-NAD+:ammonia ligase (AMP-forming), EC 6.3.1.5, 6.3.5.1
   ATP + NH3 + Deamido-NAD → NAD + PPi + AMP + 2 H+  (cytosol)
   Genes: WP_035116858.1

12. ATP:nicotinamide-nucleotide adenylyltransferase, EC 2.7.7.1, 2.7.7.18
   ATP + Nicotinamide ribonucleotide → NAD + PPi  (cytosol)
   Genes: nadD [WP_021429846.1]

13. ATP:NAD+ 2'-phosphotransferase, EC 2.7.1.23
   ATP + NAD → NADP + ADP + H+  (cytosol)
   Genes: WP_021428657.1

14. L-aspartate:NAD+ oxidoreductase (deaminating), EC 1.4.1.21
   NAD + L-Aspartate → NADH + 2 H+ + Iminoaspartate  (cytosol)

15. glycerone phosphate:iminosuccinate alkyltransferase (cyclizing), EC 2.5.1.72
   Iminoaspartate + Glycerone-phosphate → 2 H2O + Phosphate + Quinolinate  (cytosol)

Subsystem: Nicotinate and nicotinamide metabolism